Starch and sucrose metabolism in Lactobacillus casei W56
Subsystem of Path2Models BMID000000142180, a genome-scale metabolic model of Lactobacillus casei W56. It holds 25 reactions and 22 genes.
The model assigns no subsystems; reactions are grouped by the KEGG pathway of their KEGG reaction, so a group may be only a fragment of its pathway. Arrows are two-way because the pipeline did not curate directions.

1. alpha-D-Glucose 6-phosphate ketol-isomerase (MNXR35757_i), EC 5.3.1.9
   beta-D-fructofuranose 6-phosphate(2-) ⇌ alpha-D-glucose 6-phosphate(2-)  (intracellular)
   Genes: BN194_12580

2. alpha-D-Glucose 1-phosphate 1,6-phosphomutase (MNXR34277_i), EC 5.4.2.10, 5.4.2.2, 5.4.2.5, 5.4.2.6, 5.4.2.8
   alpha-D-glucose 6-phosphate(2-) ⇌ alpha-D-glucose 1-phosphate(2-)  (intracellular)
   Genes: BN194_10370

3. UTP:alpha-D-glucose-1-phosphate uridylyltransferase (MNXR37123_i), EC 2.7.7.9
   H(+) + diphosphate(3-) + UDP-D-glucose(2-) ⇌ H(+) + UTP (3-) + alpha-D-glucose 1-phosphate(2-)  (intracellular)
   Genes: BN194_12280

4. ATP:alpha-D-glucose-1-phosphate adenylyltransferase (MNXR33815_i), EC 2.7.7.27
   H(+) + ATP + alpha-D-glucose 1-phosphate(2-) ⇌ diphosphate(3-) + ADP-D-glucose  (intracellular)
   Genes: BN194_21590 or BN194_21600

5. ADP-glucose:1,4-alpha-D-glucan 4-alpha-D-glucosyltransferase (MNXR59368_i), EC 2.4.1.21
   linear maltodextrin + ADP ⇌ ADP-D-glucose + linear maltodextrin  (intracellular)
   Genes: BN194_21580

6. 1,4-alpha-D-Glucan:1,4-alpha-D-glucan 6-alpha-D-(1,4-alpha-D-glucano)-transferase (MNXR59322_i), EC 2.4.1.18
   linear maltodextrin ⇌ starch  (intracellular)
   Genes: BN194_21610

7. 1,4-alpha-D-Glucan:orthophosphate alpha-D-glucosyltransferase (MNXR59323_i), EC 2.4.1.1
   linear maltodextrin + alpha-D-glucose 1-phosphate(2-) ⇌ starch + phosphate  (intracellular)
   Genes: BN194_21570

8. 1,4-alpha-D-Glucan glucohydrolase (MNXR14893_i), EC 3.2.1.10, 3.2.1.3
   starch + H2O ⇌ starch + alpha-D-glucose  (intracellular)
   Genes: BN194_04830 or BN194_27950

9. ATP:alpha-D-glucose 6-phosphotransferase (MNXR14890_i), EC 2.7.1.1, 2.7.1.2
   H(+) + alpha-D-glucose 6-phosphate(2-) + ADP ⇌ ATP + alpha-D-glucose  (intracellular)
   Genes: BN194_18420

10. sucrose alpha-glucohydrolase (MNXR11052_i), EC 3.2.1.20, 3.2.1.21, 3.2.1.22, 3.2.1.26, 3.2.1.48
   sucrose + H2O ⇌ beta-D-fructofuranose + alpha-D-glucose  (intracellular)
   Genes: BN194_11140 or BN194_22420 or BN194_22440

11. D-Glucoside glucohydrolase (MNXR59493_i), EC 3.2.1.21
   H2O + D-glucoside ⇌ a primary alcohol + alpha-D-glucose  (intracellular)
   Genes: BN194_07690

12. maltose glucohydrolase (MNXR14508_i), EC 3.2.1.20
   maltose + H2O ⇌ 2 alpha-D-glucose  (intracellular)
   Genes: BN194_11140 or BN194_22420

13. Isomaltose 6-alpha-D-glucanohydrolase (MNXR58100_i), EC 3.2.1.10, 3.2.1.21
   H2O + isomaltose ⇌ D-glucopyranose + alpha-D-glucose  (intracellular)
   Genes: BN194_04830 or BN194_27950

14. alpha-D-Glucose 6-phosphate phosphohydrolase (MNXR14892_i), EC 3.1.3.9
   H2O + alpha-D-glucose 6-phosphate(2-) ⇌ phosphate + alpha-D-glucose  (intracellular)
   Genes: BN194_18420

15. alpha,alpha-Trehalose-6-phosphate phosphoglucohydrolase (MNXR55962_i), EC 3.2.1.122, 3.2.1.93
   H2O + alpha,alpha-trehalose 6-phosphate(2-) ⇌ D-glucopyranose + beta-D-glucose 6-phosphate(2-)  (intracellular)
   Genes: BN194_28180 or BN194_06930

16. beta-D-Glucose 1-phosphate 1,6-phosphomutase (MNXR6562_i), EC 5.4.2.6
   beta-D-glucose 1-phosphate(2-) ⇌ beta-D-glucose 6-phosphate(2-)  (intracellular)
   Genes: BN194_11170

17. Maltose-6'-phosphate 6-phosphoglucohydrolase (MNXR59191_i), EC 3.2.1.122
   H2O + maltose 6'-phosphate(2-) ⇌ D-glucopyranose + beta-D-glucose 6-phosphate(2-)  (intracellular)
   Genes: BN194_28180

18. Maltose:phosphate 1-beta-D-glucosyltransferase (MNXR14845_i), EC 2.4.1.8
   maltose + phosphate ⇌ D-glucopyranose + beta-D-glucose 1-phosphate(2-)  (intracellular)
   Genes: BN194_11160

19. 1,4-alpha-D-Glucan:1,4-alpha-D-glucan 4-alpha-D-glycosyltransferase (MNXR59801_i), EC 2.4.1.25
   maltose ⇌ D-glucopyranose + linear maltodextrin  (intracellular)
   Genes: BN194_11140 or BN194_22420

20. Sucrose 6-phosphate fructohydrolase (MNXR57585_i), EC 3.2.1.26, 3.2.1.-
   H2O + Sucrose 6-phosphate ⇌ beta-D-fructofuranose + alpha-D-glucose 6-phosphate(2-)  (intracellular)
   Genes: BN194_22440

21. cellobiose glucohydrolase (MNXR14507_i), EC 3.2.1.21
   H2O + cellobiose ⇌ 2 beta-D-glucose  (intracellular)
   Genes: BN194_07690

22. 1,4-beta-D-Glucan glucohydrolase (MNXR35780_i), EC 3.2.1.21
   H2O + Cellulose ⇌ beta-D-glucose + Cellulose  (intracellular)
   Genes: BN194_07690

23. protein-Npi-phospho-L-histidine:sugar phosphotransferase (MNXR59190_i), EC 2.7.1.69
   2 H(+) + Sucrose 6-phosphate + Protein histidine ⇌ sucrose + Protein N(pi)-phospho-L-histidine  (intracellular)
   Genes: BN194_22400

24. R02780 (MNXR15148_i), EC 2.7.1.69
   2 H(+) + alpha,alpha-trehalose 6-phosphate(2-) + Protein histidine ⇌ alpha,alpha-trehalose + Protein N(pi)-phospho-L-histidine  (intracellular)
   Genes: BN194_28320

25. Protein-N(pai)-phosphohistidine:sugar N(pai)-phosphotransferase (MNXR15560_i), EC 2.7.1.69
   2 H(+) + maltose 6'-phosphate(2-) + Protein histidine ⇌ maltose + Protein N(pi)-phospho-L-histidine  (intracellular)
   Genes: BN194_28190 or BN194_28320

Genes: BN194_12580, BN194_10370, BN194_18420, BN194_12280, BN194_07690, BN194_28180, BN194_06930, BN194_22440, BN194_11140, BN194_22420, BN194_22400, BN194_21590, BN194_21600, BN194_21610, BN194_11170, BN194_11160, BN194_21570, BN194_21580, BN194_04830, BN194_27950, BN194_28320, BN194_28190